A KEGG organism pathway
Organism: Wolbachia endosymbiont of Drosophila willistoni (Prokaryotes > Bacteria > Alphaproteobacteria > Wolbachia)
Derived from the reference map by orthology, which does not show that the pathway is active here.
Only part of this genome's gene assignments is listed here.

## Reaction sequence 1 (genes listed for only part of it)
1. 2-Oxoglutarate + Enzyme N6-(lipoyl)lysine => [Dihydrolipoyllysine-residue succinyltransferase] S-succinyldihydrolipoyllysine. Reaction R00621 then R03316 or R01700.
2. [Dihydrolipoyllysine-residue succinyltransferase] S-succinyldihydrolipoyllysine <=> Succinyl-CoA + Enzyme N6-(dihydrolipoyl)lysine. Succinyl-CoA + Enzyme N6-(dihydrolipoyl)lysine <=> CoA + [Dihydrolipoyllysine-residue succinyltransferase] S-succinyldihydrolipoyllysine (R02570, EC 2.3.1.61). Catalysed by 2-oxoglutarate dehydrogenase E2 component (dihydrolipoamide succinyltransferase): odhB (ABL518_05095).
3. Enzyme N6-(dihydrolipoyl)lysine <=> Enzyme N6-(lipoyl)lysine. Enzyme N6-(dihydrolipoyl)lysine + NAD+ <=> Enzyme N6-(lipoyl)lysine + NADH + H+ (R07618, EC 1.8.1.4). Catalysed by dihydrolipoyl dehydrogenase: lpdA (ABL518_04600), lpdA (ABL518_05685).
4. Succinyl-CoA <=> Succinate. ATP + Succinate + CoA <=> ADP + Orthophosphate + Succinyl-CoA (R00405, EC 6.2.1.5). Catalysed by succinyl-CoA synthetase alpha subunit: sucD (ABL518_01445); succinyl-CoA synthetase beta subunit: sucC (ABL518_01450).
5. Succinate <=> Fumarate. Quinone + Succinate <=> Hydroquinone + Fumarate (R02164, EC 1.3.5.1). Catalysed by succinate dehydrogenase flavoprotein subunit: sdhA (ABL518_04015); succinate dehydrogenase membrane anchor subunit: sdhD (ABL518_01520).
6. Fumarate <=> (S)-Malate. (S)-Malate <=> Fumarate + H2O (R01082, EC 4.2.1.2). Catalysed by fumarate hydratase, class II: fumC (ABL518_03750).
7. (S)-Malate <=> Oxaloacetate. (S)-Malate + NAD+ <=> Oxaloacetate + NADH + H+ (R00342, EC 1.1.1.37). Catalysed by malate dehydrogenase: mdh (ABL518_06445).

## Reaction sequence 2 (genes listed for only part of it)
1. Oxaloacetate + Acetyl-CoA <=> Citrate. Reaction R00351.
2. Citrate <=> Isocitrate. Citrate <=> cis-Aconitate + H2O (R01325, EC 4.2.1.3). Catalysed by aconitate hydratase A / 2-methylisocitrate dehydratase: acnA (ABL518_02475). Then: Isocitrate <=> cis-Aconitate + H2O (R01900, EC 4.2.1.3). Catalysed by aconitate hydratase A / 2-methylisocitrate dehydratase: acnA. Alternatively: Citrate <=> Isocitrate (R01324, EC 4.2.1.3). Catalysed by aconitate hydratase A / 2-methylisocitrate dehydratase: acnA.
3. Isocitrate => 2-Oxoglutarate. Isocitrate + NADP+ <=> Oxalosuccinate + NADPH + H+ (R01899, EC 1.1.1.42). Catalysed by isocitrate dehydrogenase: icd (ABL518_05880). Then: Oxalosuccinate <=> 2-Oxoglutarate + CO2 (R00268, EC 1.1.1.42). Catalysed by isocitrate dehydrogenase: icd. Alternatively: Isocitrate + NADP+ <=> 2-Oxoglutarate + CO2 + NADPH + H+ (R00267, EC 1.1.1.42). Catalysed by isocitrate dehydrogenase: icd.

## Further reactions
* Pyruvate + Thiamin diphosphate => 2-(alpha-Hydroxyethyl)thiamine diphosphate. Pyruvate + Thiamin diphosphate <=> 2-(alpha-Hydroxyethyl)thiamine diphosphate + CO2 (R00014, EC 1.2.4.1). Catalysed by pyruvate dehydrogenase E1 component subunit alpha: pdhA (ABL518_04105); pyruvate dehydrogenase E1 component subunit beta: ABL518_03830.
* 2-(alpha-Hydroxyethyl)thiamine diphosphate + Enzyme N6-(lipoyl)lysine <=> [Dihydrolipoyllysine-residue acetyltransferase] S-acetyldihydrolipoyllysine + Thiamin diphosphate (R03270, EC 1.2.4.1). Catalysed by pyruvate dehydrogenase E1 component subunit alpha: pdhA; pyruvate dehydrogenase E1 component subunit beta: ABL518_03830.

Name of this pathway: Citrate cycle (TCA cycle) - Wolbachia endosymbiont of Drosophila willistoni
KEGG pathway wenw00020
Class: Metabolism > Carbohydrate metabolism

The citrate cycle (TCA cycle, Krebs cycle) is an important aerobic pathway for the final steps of the oxidation of carbohydrates and fatty acids. The cycle starts with acetyl-CoA, the activated form of acetate, derived from glycolysis and pyruvate oxidation for carbohydrates and from beta oxidation of fatty acids. The two-carbon acetyl group in acetyl-CoA is transferred to the four-carbon compound of oxaloacetate to form the six-carbon compound of citrate. In a series of reactions two carbons in citrate are oxidized to CO2 and the reaction pathway supplies NADH for use in the oxidative phosphorylation and other metabolic processes. The pathway also supplies important precursor metabolites including 2-oxoglutarate. At the end of the cycle the remaining four-carbon part is transformed back to oxaloacetate. According to the genome sequence data, many organisms seem to lack genes for the full cycle, but contain genes for specific segments.

## Modules complete in this genome
* Citrate cycle, first carbon oxidation, oxaloacetate => 2-oxoglutarate (M00010)
* Citrate cycle, second carbon oxidation, 2-oxoglutarate => oxaloacetate (M00011)
